AGORA2 Klebsiella pneumoniae VAKPC269: Zeatin biosynthesis
Organism: Klebsiella pneumoniae VAKPC269
3 reactions and 4 genes.
Reactions are grouped by the subsystem they have in other AGORA2 strains.

reaction | equation | compartment | EC | gene rule | PMID
2-Isopentenyl-diphosphate:ATP delta2-isopentenyltransferase | ATP + Dimethylallyl diphosphate + H+ ⇌ Isopentenyladenosine-5-triphosphate + Diphosphate | cytoplasm | - | WP_002918371.1 or HK43_RS11120 | -
O-Acetyl-L-serine acetate-lyase (adding N6-substituted adenine) | O-Acetyl-L-serine + trans-Zeatin ⇌ Acetate + H+ + Lupinate | cytoplasm | - | WP_002895086.1 or WP_002909064.1 | -
2-Isopentenyl-diphosphate:ADP delta2-isopentenyltransferase | ADP + Dimethylallyl diphosphate + H+ ⇌ Isopnetenyladenosine-5-diphosphate + Diphosphate | cytoplasm | - | WP_002918371.1 or HK43_RS11120 | -